Organism: Homo sapiens
Category: Metabolite Pathway / Metabolic

Summary:
A triglyceride (TG, triacylglycerol, TAG, or triacylglyceride) is an ester derived from glycerol and three fatty acids. Triglycerides are the main constituents of body fat in humans and other animals, as well as vegetable fat. They are also present in the blood to enable the bidirectional transference of adipose fat and blood glucose from the liver, and are a major component of human skin oils. (Wikipedia) De novo biosynthesis of triglycerides is also known as the phosphatidic acid pathway, and it is mainly associated with the liver and adipose tissue. All membrane-localized enzymes are coloured dark green in the image. First, dihydroxyacetone phosphate (or glycerone phosphate) from glycolysis is used by the cytosolic enzyme glycerol-3-phosphate dehydrogenase [NAD(+)] to synthesize sn-glycerol 3-phosphate. Second, the mitochondrial outer membrane enzyme glycerol-3-phosphate acyltransferase esterifies an acyl-group to the sn-1 position of sn-glycerol 3-phosphate to form 1-acyl-sn-glycerol 3-phosphate (lysophosphatidic acid or LPA). The next three steps are localized to the endoplasmic reticulum membrane. The enzyme 1-acyl-sn-glycerol-3-phosphate acyltransferase converts LPA into phosphatidic acid (1,2-diacyl-sn-glycerol 3-phosphate) by esterifying an acyl-group to the sn-2 position of the glycerol backbone. Next, magnesium-dependent phosphatidate phosphatase catalyzes the conversion of phosphatidic acid into diacylglycerol. Last, the enzyme diacylglycerol O-acyltransferase synthesizes triacylglycerol from diacylglycerol and a fatty acyl-CoA.

Reactions:
1. NADH + Dihydroxyacetone phosphate + Hydrogen Ion => NAD + Glycerol 3-phosphate; enzyme: Glycerol-3-phosphate dehydrogenase [NAD(+)], cytoplasmic (GPD1)
2. Docosanoyl-CoA + Glycerol 3-phosphate => Coenzyme A + LPA(22:0/0:0); enzyme: Glycerol-3-phosphate acyltransferase 1, mitochondrial (GPAM)
3. Isotridecanoyl-CoA + LPA(22:0/0:0) => Coenzyme A + PA(22:0/i-13:0); enzyme: 1-acyl-sn-glycerol-3-phosphate acyltransferase alpha (AGPAT1)
4. Water + PA(22:0/i-13:0) => DG(22:0/i-13:0/0:0) + Phosphate; enzyme: Phosphatidate phosphatase LPIN1 (LPIN1)
5. DG(22:0/i-13:0/0:0) + Octanoyl-CoA => Coenzyme A + TG(22:0/i-13:0/8:0); enzyme: Diacylglycerol O-acyltransferase 1 (DGAT1)

Linked pathways:
Glycolysis via Dihydroxyacetone phosphate

Proteins:
Glycerol-3-phosphate acyltransferase 1, mitochondrial (GPAM, Q9HCL2); Glycerol-3-phosphate dehydrogenase [NAD(+)], cytoplasmic (GPD1, P21695); 1-acyl-sn-glycerol-3-phosphate acyltransferase alpha (AGPAT1, Q99943); Diacylglycerol O-acyltransferase 1 (DGAT1, O75907); Phosphatidate phosphatase LPIN1 (LPIN1, Q14693)

Metabolites:
Coenzyme A; DG(22:0/i-13:0/0:0); Dihydroxyacetone phosphate; Docosanoyl-CoA; Glycerol 3-phosphate; Hydrogen Ion; Isotridecanoyl-CoA; LPA(22:0/0:0); NAD; NADH; Octanoyl-CoA; PA(22:0/i-13:0); Phosphate; TG(22:0/i-13:0/8:0); Water

References:
PMID 18238778, PMID 21873652, PMID 16214399, PMID 8944226, PMID 24549054, PMID 7772607, PMID 14702039, PMID 17974005

Pathway: De Novo Triacylglycerol Biosynthesis TG(22:0/i-13:0/8:0) (SMP0036519, PW037421)